Lactobacillus helveticus strain CAUH18 (Tjmoutinho/Lactobacillus): Galactose metabolism
Organism: Lactobacillus helveticus
13 reactions and 14 genes.
The model file names no subsystems; reactions are grouped by the subsystem or pathway that their identifiers have in BiGG, VMH, KEGG or MetaCyc, so a group may be only a fragment of its pathway.

1. UTP:D-Tagatose 6-phosphate 1-phosphotransferase (rxn02316_c), EC 2.7.1.11
   UTP + D-Tagatose 6-phosphate <=> UDP + H+ + D-Tagatose 1,6-biphosphate  (cytosol)
   Genes: 1587_._25_._peg_._2317 or 1587_._25_._peg_._2318

2. CTP:D-Tagatose 6-phosphate 1-phosphotransferase (rxn02315_c), EC 2.7.1.11
   CTP + D-Tagatose 6-phosphate <=> H+ + CDP + D-Tagatose 1,6-biphosphate  (cytosol)
   Genes: 1587_._25_._peg_._2317 or 1587_._25_._peg_._2318

3. ATP:D-tagatose-6-phosphate 1-phosphotransferase (rxn02314_c), EC 2.7.1.11, 2.7.1.144, 2.7.1.56
   ATP + D-Tagatose 6-phosphate <=> ADP + H+ + D-Tagatose 1,6-biphosphate  (cytosol)
   Genes: 1587_._25_._peg_._2110 or 1587_._25_._peg_._1339 or (1587_._25_._peg_._2317 or 1587_._25_._peg_._2318) or 1587_._25_._peg_._721

4. ITP:D-Tagatose 6-phosphate 1-phosphotransferase (rxn02317_c), EC 2.7.1.11
   ITP + D-Tagatose 6-phosphate <=> H+ + IDP + D-Tagatose 1,6-biphosphate  (cytosol)
   Genes: 1587_._25_._peg_._2317 or 1587_._25_._peg_._2318

5. UDPglucose 4-epimerase (rxn00214_c), EC 5.1.3.2
   UDP-glucose <=> UDP-galactose  (cytosol)
   Genes: 1587_._25_._peg_._696

6. UDP-D-galactopyranose furanomutase (rxn00358_c), EC 5.4.99.9
   UDP-galactose <=> UDP-D-galacto-1,4-furanose  (cytosol)
   Genes: 1587_._25_._peg_._2058

7. UTP:alpha-D-galactose-1-phosphate uridylyltransferase (rxn00355_c), EC 2.7.7.10
   UTP + D-Galactose 1-phosphate <=> PPi + UDP-galactose  (cytosol)
   Genes: 1587_._25_._peg_._1760 or 1587_._25_._peg_._2149 or 1587_._25_._peg_._722

8. a-galactosidase (stachyose) (rxn02596_c), EC 3.2.1.22
   H2O + Stachyose => Galactose + Melitose  (cytosol)
   Genes: 1587_._25_._peg_._1900 or 1587_._25_._peg_._1901 or 1587_._25_._peg_._1902

9. melibiose galactohydrolase (rxn00817_c), EC 3.2.1.22
   H2O + Melibiose <=> D-Glucose + Galactose  (cytosol)
   Genes: 1587_._25_._peg_._1900 or 1587_._25_._peg_._1901 or 1587_._25_._peg_._1902

10. ATP:D-galactose 1-phosphotransferase (rxn00808_c), EC 2.7.1.6
   ATP + Galactose <=> ADP + H+ + D-Galactose 1-phosphate  (cytosol)
   Genes: 1587_._25_._peg_._721

11. Raffinose galactohydrolase (rxn00818_c), EC 3.2.1.22
   H2O + Melitose => Sucrose + Galactose  (cytosol)
   Genes: 1587_._25_._peg_._1900 or 1587_._25_._peg_._1901 or 1587_._25_._peg_._1902

12. sucrose glucohydrolase (rxn00575_c), EC 3.2.1.10, 3.2.1.20, 3.2.1.48
   H2O + Sucrose => D-Glucose + D-Fructose  (cytosol)
   Genes: 1587_._25_._peg_._2237

13. rxn03838 (rxn03838_c), EC 3.2.1.22
   H2O + Manninotriose => Galactose + Melibiose  (cytosol)
   Genes: 1587_._25_._peg_._1900 or 1587_._25_._peg_._1901 or 1587_._25_._peg_._1902

Genes: 1587_._25_._peg_._2317, 1587_._25_._peg_._2318, 1587_._25_._peg_._2110, 1587_._25_._peg_._1339, 1587_._25_._peg_._721, 1587_._25_._peg_._696, 1587_._25_._peg_._2237, 1587_._25_._peg_._2058, 1587_._25_._peg_._1900, 1587_._25_._peg_._1901, 1587_._25_._peg_._1902, 1587_._25_._peg_._1760, 1587_._25_._peg_._2149, 1587_._25_._peg_._722